A KEGG organism pathway
Organism: Staphylococcus aureus subsp. aureus LGA251 (MRSA) (Prokaryotes > Bacteria > Bacilli > Staphylococcus)
Derived from the reference map by orthology, which does not show that the pathway is active here.

Reaction sequence 1:
(1) Acetyl-[acyl-carrier protein] + Malonyl-[acyl-carrier protein] => Acetoacetyl-[acp]. Acetyl-[acyl-carrier protein] + Malonyl-[acyl-carrier protein] <=> Acetoacetyl-[acp] + CO2 + Acyl-carrier protein (R04355, EC 2.3.1.179). Catalysed by 3-oxoacyl-[acyl-carrier-protein] synthase II: fabF (SARLGA251_09010).
(2) Acetoacetyl-[acp] <=> (3R)-3-Hydroxybutanoyl-[acyl-carrier protein]. (3R)-3-Hydroxybutanoyl-[acyl-carrier protein] + NADP+ <=> Acetoacetyl-[acp] + NADPH + H+ (R04533, EC 1.1.1.100). Catalysed by 3-oxoacyl-[acyl-carrier protein] reductase: fabG (SARLGA251_11420), SARLGA251_11910.
(3) (3R)-3-Hydroxybutanoyl-[acyl-carrier protein] <=> But-2-enoyl-[acyl-carrier protein]. (3R)-3-Hydroxybutanoyl-[acyl-carrier protein] <=> But-2-enoyl-[acyl-carrier protein] + H2O (R04428, EC 4.2.1.59). Catalysed by 3-hydroxyacyl-[acyl-carrier-protein] dehydratase: fabZ (SARLGA251_19000).
(4) But-2-enoyl-[acyl-carrier protein] <=> Butyryl-[acp]. Butyryl-[acp] + NAD+ <=> But-2-enoyl-[acyl-carrier protein] + NADH + H+ (R04429, EC 1.3.1.9). Catalysed by enoyl-[acyl-carrier protein] reductase I: fabI (SARLGA251_09260). Alternatively: Butyryl-[acp] + NADP+ <=> But-2-enoyl-[acyl-carrier protein] + NADPH + H+ (R04430, EC 1.3.1.10). Catalysed by enoyl-[acyl-carrier protein] reductase I: fabI.
(5) Butyryl-[acp] + Malonyl-[acyl-carrier protein] => 3-Oxohexanoyl-[acp]. Butyryl-[acp] + Malonyl-[acyl-carrier protein] <=> 3-Oxohexanoyl-[acp] + CO2 + Acyl-carrier protein (R04952, EC 2.3.1.179). Catalysed by 3-oxoacyl-[acyl-carrier-protein] synthase II: fabF.
(6) 3-Oxohexanoyl-[acp] <=> (3R)-3-Hydroxyhexanoyl-[acyl-carrier protein]. (3R)-3-Hydroxyhexanoyl-[acyl-carrier protein] + NADP+ <=> 3-Oxohexanoyl-[acp] + NADPH + H+ (R04953, EC 1.1.1.100). Catalysed by 3-oxoacyl-[acyl-carrier protein] reductase: fabG, SARLGA251_11910.
(7) (3R)-3-Hydroxyhexanoyl-[acyl-carrier protein] <=> trans-Hex-2-enoyl-[acp]. (3R)-3-Hydroxyhexanoyl-[acyl-carrier protein] <=> trans-Hex-2-enoyl-[acp] + H2O (R04954, EC 4.2.1.59). Catalysed by 3-hydroxyacyl-[acyl-carrier-protein] dehydratase: fabZ.
(8) trans-Hex-2-enoyl-[acp] <=> Hexanoyl-[acp]. Hexanoyl-[acp] + NAD+ <=> trans-Hex-2-enoyl-[acp] + NADH + H+ (R04955, EC 1.3.1.9). Catalysed by enoyl-[acyl-carrier protein] reductase I: fabI. Alternatively: Hexanoyl-[acp] + NADP+ <=> trans-Hex-2-enoyl-[acp] + NADPH + H+ (R04956, EC 1.3.1.10). Catalysed by enoyl-[acyl-carrier protein] reductase I: fabI.
(9) Hexanoyl-[acp] + Malonyl-[acyl-carrier protein] => 3-Oxooctanoyl-[acp]. Hexanoyl-[acp] + Malonyl-[acyl-carrier protein] <=> 3-Oxooctanoyl-[acp] + CO2 + Acyl-carrier protein (R04957, EC 2.3.1.179). Catalysed by 3-oxoacyl-[acyl-carrier-protein] synthase II: fabF.
(10) 3-Oxooctanoyl-[acp] <=> (3R)-3-Hydroxyoctanoyl-[acyl-carrier protein]. (3R)-3-Hydroxyoctanoyl-[acyl-carrier protein] + NADP+ <=> 3-Oxooctanoyl-[acp] + NADPH + H+ (R04536, EC 1.1.1.100). Catalysed by 3-oxoacyl-[acyl-carrier protein] reductase: fabG, SARLGA251_11910.
(11) (3R)-3-Hydroxyoctanoyl-[acyl-carrier protein] <=> trans-Oct-2-enoyl-[acp]. (3R)-3-Hydroxyoctanoyl-[acyl-carrier protein] <=> trans-Oct-2-enoyl-[acp] + H2O (R04537, EC 4.2.1.59). Catalysed by 3-hydroxyacyl-[acyl-carrier-protein] dehydratase: fabZ.
(12) trans-Oct-2-enoyl-[acp] <=> Octanoyl-[acp]. Octanoyl-[acp] + NAD+ <=> trans-Oct-2-enoyl-[acp] + NADH + H+ (R04958, EC 1.3.1.9). Catalysed by enoyl-[acyl-carrier protein] reductase I: fabI. Alternatively: Octanoyl-[acp] + NADP+ <=> trans-Oct-2-enoyl-[acp] + NADPH + H+ (R04959, EC 1.3.1.10). Catalysed by enoyl-[acyl-carrier protein] reductase I: fabI.
(13) Octanoyl-[acp] + Malonyl-[acyl-carrier protein] => 3-Oxodecanoyl-[acp]. Octanoyl-[acp] + Malonyl-[acyl-carrier protein] <=> 3-Oxodecanoyl-[acp] + CO2 + Acyl-carrier protein (R04960, EC 2.3.1.179). Catalysed by 3-oxoacyl-[acyl-carrier-protein] synthase II: fabF.
(14) 3-Oxodecanoyl-[acp] <=> (3R)-3-Hydroxydecanoyl-[acyl-carrier protein]. (3R)-3-Hydroxydecanoyl-[acyl-carrier protein] + NADP+ <=> 3-Oxodecanoyl-[acp] + NADPH (R04534, EC 1.1.1.100). Catalysed by 3-oxoacyl-[acyl-carrier protein] reductase: fabG, SARLGA251_11910.
(15) (3R)-3-Hydroxydecanoyl-[acyl-carrier protein] <=> trans-Dec-2-enoyl-[acp]. (3R)-3-Hydroxydecanoyl-[acyl-carrier protein] <=> trans-Dec-2-enoyl-[acp] + H2O (R04535, EC 4.2.1.59). Catalysed by 3-hydroxyacyl-[acyl-carrier-protein] dehydratase: fabZ.
(16) trans-Dec-2-enoyl-[acp] <=> Decanoyl-[acp]. Decanoyl-[acp] + NAD+ <=> trans-Dec-2-enoyl-[acp] + NADH + H+ (R04961, EC 1.3.1.9). Catalysed by enoyl-[acyl-carrier protein] reductase I: fabI. Alternatively: Decanoyl-[acp] + NADP+ <=> trans-Dec-2-enoyl-[acp] + NADPH + H+ (R04962, EC 1.3.1.10). Catalysed by enoyl-[acyl-carrier protein] reductase I: fabI.
(17) Decanoyl-[acp] + Malonyl-[acyl-carrier protein] => 3-Oxododecanoyl-[acp]. Decanoyl-[acp] + Malonyl-[acyl-carrier protein] <=> 3-Oxododecanoyl-[acp] + CO2 + Acyl-carrier protein (R04963, EC 2.3.1.179). Catalysed by 3-oxoacyl-[acyl-carrier-protein] synthase II: fabF.
(18) 3-Oxododecanoyl-[acp] <=> (3R)-3-Hydroxydodecanoyl-[acyl-carrier protein]. (3R)-3-Hydroxydodecanoyl-[acyl-carrier protein] + NADP+ <=> 3-Oxododecanoyl-[acp] + NADPH + H+ (R04964, EC 1.1.1.100). Catalysed by 3-oxoacyl-[acyl-carrier protein] reductase: fabG, SARLGA251_11910.
(19) (3R)-3-Hydroxydodecanoyl-[acyl-carrier protein] <=> trans-Dodec-2-enoyl-[acp]. (3R)-3-Hydroxydodecanoyl-[acyl-carrier protein] <=> trans-Dodec-2-enoyl-[acp] + H2O (R04965, EC 4.2.1.59). Catalysed by 3-hydroxyacyl-[acyl-carrier-protein] dehydratase: fabZ.
(20) trans-Dodec-2-enoyl-[acp] <=> Dodecanoyl-[acyl-carrier protein]. Dodecanoyl-[acyl-carrier protein] + NAD+ <=> trans-Dodec-2-enoyl-[acp] + NADH + H+ (R04724, EC 1.3.1.9). Catalysed by enoyl-[acyl-carrier protein] reductase I: fabI. Alternatively: Dodecanoyl-[acyl-carrier protein] + NADP+ <=> trans-Dodec-2-enoyl-[acp] + NADPH + H+ (R04725, EC 1.3.1.10). Catalysed by enoyl-[acyl-carrier protein] reductase I: fabI.
(21) Dodecanoyl-[acyl-carrier protein] + Malonyl-[acyl-carrier protein] => 3-Oxotetradecanoyl-[acp]. Dodecanoyl-[acyl-carrier protein] + Malonyl-[acyl-carrier protein] <=> 3-Oxotetradecanoyl-[acp] + CO2 + Acyl-carrier protein (R04726, EC 2.3.1.179). Catalysed by 3-oxoacyl-[acyl-carrier-protein] synthase II: fabF.
(22) 3-Oxotetradecanoyl-[acp] <=> (3R)-3-Hydroxytetradecanoyl-[acyl-carrier protein]. (3R)-3-Hydroxytetradecanoyl-[acyl-carrier protein] + NADP+ <=> 3-Oxotetradecanoyl-[acp] + NADPH + H+ (R04566, EC 1.1.1.100). Catalysed by 3-oxoacyl-[acyl-carrier protein] reductase: fabG, SARLGA251_11910.
(23) (3R)-3-Hydroxytetradecanoyl-[acyl-carrier protein] <=> trans-Tetradec-2-enoyl-[acp]. (3R)-3-Hydroxytetradecanoyl-[acyl-carrier protein] <=> trans-Tetradec-2-enoyl-[acp] + H2O (R04568, EC 4.2.1.59). Catalysed by 3-hydroxyacyl-[acyl-carrier-protein] dehydratase: fabZ.
(24) trans-Tetradec-2-enoyl-[acp] <=> Tetradecanoyl-[acp]. Tetradecanoyl-[acp] + NAD+ <=> trans-Tetradec-2-enoyl-[acp] + NADH + H+ (R04966, EC 1.3.1.9). Catalysed by enoyl-[acyl-carrier protein] reductase I: fabI. Alternatively: Tetradecanoyl-[acp] + NADP+ <=> trans-Tetradec-2-enoyl-[acp] + NADPH + H+ (R04967, EC 1.3.1.10). Catalysed by enoyl-[acyl-carrier protein] reductase I: fabI.
(25) Tetradecanoyl-[acp] + Malonyl-[acyl-carrier protein] => 3-Oxohexadecanoyl-[acp]. Tetradecanoyl-[acp] + Malonyl-[acyl-carrier protein] <=> 3-Oxohexadecanoyl-[acp] + CO2 + Acyl-carrier protein (R04968, EC 2.3.1.179). Catalysed by 3-oxoacyl-[acyl-carrier-protein] synthase II: fabF.
(26) 3-Oxohexadecanoyl-[acp] <=> (3R)-3-Hydroxypalmitoyl-[acyl-carrier protein]. (3R)-3-Hydroxypalmitoyl-[acyl-carrier protein] + NADP+ <=> 3-Oxohexadecanoyl-[acp] + NADPH + H+ (R04543, EC 1.1.1.100). Catalysed by 3-oxoacyl-[acyl-carrier protein] reductase: fabG, SARLGA251_11910.
(27) (3R)-3-Hydroxypalmitoyl-[acyl-carrier protein] <=> trans-Hexadec-2-enoyl-[acp]. (3R)-3-Hydroxypalmitoyl-[acyl-carrier protein] <=> trans-Hexadec-2-enoyl-[acp] + H2O (R04544, EC 4.2.1.59). Catalysed by 3-hydroxyacyl-[acyl-carrier-protein] dehydratase: fabZ.
(28) trans-Hexadec-2-enoyl-[acp] <=> Hexadecanoyl-[acp]. Hexadecanoyl-[acp] + NAD+ <=> trans-Hexadec-2-enoyl-[acp] + NADH + H+ (R04969, EC 1.3.1.9). Catalysed by enoyl-[acyl-carrier protein] reductase I: fabI. Alternatively: Hexadecanoyl-[acp] + NADP+ <=> trans-Hexadec-2-enoyl-[acp] + NADPH + H+ (R04970, EC 1.3.1.10). Catalysed by enoyl-[acyl-carrier protein] reductase I: fabI.

Reaction sequence 2 (genes listed for only part of it):
(1) Acetyl-CoA <=> Malonyl-CoA. ATP + Acetyl-CoA + HCO3- <=> ADP + Orthophosphate + Malonyl-CoA (R00742, EC 6.4.1.2). Catalysed by acetyl-CoA carboxylase, biotin carboxylase subunit: accC (SARLGA251_14330), SARLGA251_15090; acetyl-CoA carboxylase carboxyl transferase subunit alpha: accA (SARLGA251_15910); acetyl-CoA carboxylase carboxyl transferase subunit beta: accD (SARLGA251_15920); acetyl-CoA carboxylase biotin carboxyl carrier protein: accB (SARLGA251_14340), SARLGA251_15100.
(2) Malonyl-CoA => Malonyl-[acyl-carrier protein]. Malonyl-CoA + Acyl-carrier protein <=> CoA + Malonyl-[acyl-carrier protein] (R01626, EC 2.3.1.39). Catalysed by [acyl-carrier-protein] S-malonyltransferase: fabD (SARLGA251_11410).
(3) From the substrate of step 1: Acetyl-CoA => Acetyl-[acyl-carrier protein]. Reaction R01624. No gene is listed for this step.
(4) Acetyl-[acyl-carrier protein] + Malonyl-[acyl-carrier protein] => Acetoacetyl-[acp]. Reaction R04355 (fabF), as in step 1 of reaction sequence 1.
* Alternative to steps 3-4: Acetyl-CoA + Malonyl-[acyl-carrier protein] => Acetoacetyl-[acp]. Acetyl-CoA + Malonyl-[acyl-carrier protein] <=> Acetoacetyl-[acp] + CoA + CO2 (R10707, EC 2.3.1.180). Catalysed by 3-oxoacyl-[acyl-carrier-protein] synthase III: fabH (SARLGA251_09000).

Further reactions:
* Hexadecanoic acid => Palmitoyl-CoA. ATP + Hexadecanoic acid + CoA <=> AMP + Palmitoyl-CoA + Diphosphate (R01280, EC 6.2.1.3). Catalysed by long-chain-fatty-acid---CoA ligase: fadE (SARLGA251_01980), SARLGA251_05100.
* Acyl-[acyl-carrier protein] + Malonyl-[acyl-carrier protein] => 3-Oxoacyl-[acyl-carrier protein]. Acyl-[acyl-carrier protein] + Malonyl-[acyl-carrier protein] <=> 3-Oxoacyl-[acyl-carrier protein] + CO2 + Acyl-carrier protein (R02768, EC 2.3.1.179). Catalysed by 3-oxoacyl-[acyl-carrier-protein] synthase II: fabF.
* 3-Oxoacyl-[acyl-carrier protein] <=> (3R)-3-Hydroxyacyl-[acyl-carrier protein]. (3R)-3-Hydroxyacyl-[acyl-carrier protein] + NADP+ <=> 3-Oxoacyl-[acyl-carrier protein] + NADPH + H+ (R02767, EC 1.1.1.100). Catalysed by 3-oxoacyl-[acyl-carrier protein] reductase: fabG, SARLGA251_11910.
* (3R)-3-Hydroxyacyl-[acyl-carrier protein] <=> trans-2,3-Dehydroacyl-[acyl-carrier protein]. (3R)-3-Hydroxyacyl-[acyl-carrier protein] <=> trans-2,3-Dehydroacyl-[acyl-carrier protein] + H2O (R10208, EC 4.2.1.59). Catalysed by 3-hydroxyacyl-[acyl-carrier-protein] dehydratase: fabZ.
* trans-2,3-Dehydroacyl-[acyl-carrier protein] <=> Acyl-[acyl-carrier protein]. Acyl-[acyl-carrier protein] + NAD+ <=> trans-2,3-Dehydroacyl-[acyl-carrier protein] + NADH + H+ (R01403, EC 1.3.1.9). Catalysed by enoyl-[acyl-carrier protein] reductase I: fabI.
* trans-2,3-Dehydroacyl-[acyl-carrier protein] <=> Acyl-[acyl-carrier protein]. Acyl-[acyl-carrier protein] + NADP+ <=> trans-2,3-Dehydroacyl-[acyl-carrier protein] + NADPH + H+ (R01404, EC 1.3.1.10). Catalysed by enoyl-[acyl-carrier protein] reductase I: fabI.
* Hexadecanoyl-[acp] + Malonyl-[acyl-carrier protein] => 3-Oxostearoyl-[acp]. Hexadecanoyl-[acp] + Malonyl-[acyl-carrier protein] <=> 3-Oxostearoyl-[acp] + Acyl-carrier protein + CO2 (R07762, EC 2.3.1.179). Catalysed by 3-oxoacyl-[acyl-carrier-protein] synthase II: fabF.
* 3-Oxostearoyl-[acp] <=> (3R)-3-Hydroxyoctadecanoyl-[acyl-carrier protein]. 3-Oxostearoyl-[acp] + NADPH + H+ <=> (3R)-3-Hydroxyoctadecanoyl-[acyl-carrier protein] + NADP+ (R07763, EC 1.1.1.100). Catalysed by 3-oxoacyl-[acyl-carrier protein] reductase: fabG, SARLGA251_11910.
* (3R)-3-Hydroxyoctadecanoyl-[acyl-carrier protein] <=> (2E)-Octadecenoyl-[acp]. (3R)-3-Hydroxyoctadecanoyl-[acyl-carrier protein] <=> (2E)-Octadecenoyl-[acp] + H2O (R07764, EC 2.3.1.-, 4.2.1.-). Catalysed by 3-hydroxyacyl-[acyl-carrier-protein] dehydratase: fabZ.
* (2E)-Octadecenoyl-[acp] <=> Octadecanoyl-[acyl-carrier protein]. (2E)-Octadecenoyl-[acp] + NADH + H+ <=> Octadecanoyl-[acyl-carrier protein] + NAD+ (R07765, EC 1.3.1.9). Catalysed by enoyl-[acyl-carrier protein] reductase I: fabI.
* Long-chain fatty acid => Long-chain acyl-CoA. ATP + Long-chain fatty acid + CoA <=> AMP + Diphosphate + Long-chain acyl-CoA (R00390, EC 6.2.1.3). Catalysed by long-chain-fatty-acid---CoA ligase: fadE, SARLGA251_05100.

Other genes on the map:
* acpP (SARLGA251_11430): acyl carrier protein [K02078]

This pathway is Fatty acid biosynthesis - Staphylococcus aureus subsp. aureus LGA251 (MRSA).
KEGG pathway suf00061
Class: Metabolism > Lipid metabolism

Modules complete in this genome:
* beta-Oxidation, acyl-CoA synthesis (M00086)
* Fatty acid biosynthesis, initiation (M00082)
* Fatty acid biosynthesis, elongation (M00083)
